Generated from BioCyc Pathway/Genome Database (eriwitt/SBMLComp): gondoate biosynthesis (anaerobic)
Organism: an organism or community that the file does not name
3 reactions and 7 genes.
The model file names no subsystems; reactions are grouped by the subsystem or pathway that their identifiers have in BiGG, VMH, KEGG or MetaCyc, so a group may be only a fragment of its pathway.

1. RXN-16629, EC 2.3.1.41, 2.3.1.179
   an oleoyl-[acp] + a malonyl-[acp] + H+ -> an (11Z)-3-oxo-icos-11-enoyl-[acp] + a holo-[acyl-carrier protein] + CO2  (CCO-CYTOSOL)
   Genes: (Sfum_3714) or (Sfum_2631) or (Sfum_0113) or (Sfum_0933) or (Sfum_1375)

2. RXN-16630, EC 1.1.1.100
   an (11Z)-3-oxo-icos-11-enoyl-[acp] + NADPH + H+ -> a (3R,11Z)-3-hydroxy-icos-11-enoyl-[acp] + NADP+  (CCO-CYTOSOL)
   Genes: Sfum_1374

3. RXN-16631, EC 4.2.1.59
   a (3R,11Z)-3-hydroxy-icos-11-enoyl-[acp] -> an (2E,11Z)-icosa-2,11-dienoyl-[acp] + H2O  (CCO-CYTOSOL)
   Genes: Sfum_3748

Genes: Sfum_3714, Sfum_2631, Sfum_0113, Sfum_0933, Sfum_1375, Sfum_1374, Sfum_3748